agita_genomic (mishakula-group/Dechloromonas_agitata_GSM): putrescine degradation IV
Organism: an organism or community that the file does not name
3 reactions and 2 genes.

1. 3-aminopropanal:NAD+ oxidoreductase, EC 1.2.1.5
   2 H+-c0 + NADH-c0 + beta-Alanine-c0 <=> H2O-c0 + NAD-c0 + 3-Aminopropanal-c0  (cytosol)
   Genes: NZ_KI912532_1_1338042_1336603 or NZ_KI912532_1_1972421_1970919

2. 4-aminobutanal:NAD+ 1-oxidoreductase, EC 1.2.1.3, 1.1.1.70
   H2O-c0 + NAD-c0 + 4-Aminobutanal-c0 => 2 H+-c0 + NADH-c0 + GABA-c0  (cytosol)
   Genes: NZ_KI912532_1_1338042_1336603 or NZ_KI912532_1_1972421_1970919

3. 1-pyrroline dehydrogenase, EC 1.2.1.19, 1.5.1.35
   2 H2O-c0 + NAD-c0 + 1-Pyrroline-c0 => 2 H+-c0 + NADH-c0 + GABA-c0  (cytosol)
   Genes: NZ_KI912532_1_1338042_1336603 or NZ_KI912532_1_1972421_1970919

Genes: NZ_KI912532_1_1338042_1336603, NZ_KI912532_1_1972421_1970919